A KEGG organism pathway
Organism: Pantoea sp. SOD02 (Prokaryotes > Bacteria > Enterobacteria > Pantoea)
Projected from a reference pathway through KEGG orthologs, so not all of it need apply to this organism.
Only part of this genome's gene assignments is listed here.

Reaction sequence 1 (genes listed for only part of it):
Step 1: 5-Phospho-alpha-D-ribose 1-diphosphate + L-Glutamine => 5-Phosphoribosylamine. 5-Phosphoribosylamine + Diphosphate + L-Glutamate <=> L-Glutamine + 5-Phospho-alpha-D-ribose 1-diphosphate + H2O (R01072, EC 2.4.2.14). Catalysed by amidophosphoribosyltransferase: purF (NR302_13130).
Step 2: 5-Phosphoribosylamine => 5'-Phosphoribosylglycinamide. ATP + 5-Phosphoribosylamine + Glycine <=> ADP + Orthophosphate + 5'-Phosphoribosylglycinamide (R04144, EC 6.3.4.13). Catalysed by phosphoribosylamine---glycine ligase: purD (NR302_01205).
Step 3: 5'-Phosphoribosylglycinamide => 5'-Phosphoribosyl-N-formylglycinamide. 10-Formyltetrahydrofolate + 5'-Phosphoribosylglycinamide <=> Tetrahydrofolate + 5'-Phosphoribosyl-N-formylglycinamide (R04325, EC 2.1.2.2). Catalysed by phosphoribosylglycinamide formyltransferase 1: purN (NR302_13955).
Step 4: 5'-Phosphoribosyl-N-formylglycinamide => 2-(Formamido)-N1-(5'-phosphoribosyl)acetamidine. ATP + 5'-Phosphoribosyl-N-formylglycinamide + L-Glutamine + H2O <=> ADP + Orthophosphate + 2-(Formamido)-N1-(5'-phosphoribosyl)acetamidine + L-Glutamate (R04463, EC 6.3.5.3). Catalysed by phosphoribosylformylglycinamidine synthase: purL (NR302_14210).
Step 5: 2-(Formamido)-N1-(5'-phosphoribosyl)acetamidine => Aminoimidazole ribotide. ATP + 2-(Formamido)-N1-(5'-phosphoribosyl)acetamidine <=> ADP + Orthophosphate + Aminoimidazole ribotide (R04208, EC 6.3.3.1). Catalysed by phosphoribosylformylglycinamidine cyclo-ligase: purM (NR302_13950).
Step 6: Aminoimidazole ribotide => 5-Carboxyamino-1-(5-phospho-D-ribosyl)imidazole. ATP + Aminoimidazole ribotide + HCO3- <=> ADP + Orthophosphate + 5-Carboxyamino-1-(5-phospho-D-ribosyl)imidazole (R07404, EC 6.3.4.18). Catalysed by 5-(carboxyamino)imidazole ribonucleotide synthase: purK (NR302_05350).
Step 7: 5-Carboxyamino-1-(5-phospho-D-ribosyl)imidazole <=> 1-(5-Phospho-D-ribosyl)-5-amino-4-imidazolecarboxylate (R07405, EC 5.4.99.18). Catalysed by 5-(carboxyamino)imidazole ribonucleotide mutase: purE (NR302_05355).
Step 8: 1-(5-Phospho-D-ribosyl)-5-amino-4-imidazolecarboxylate <=> 1-(5'-Phosphoribosyl)-5-amino-4-(N-succinocarboxamide)-imidazole. Reaction R04591.
Step 9: 1-(5'-Phosphoribosyl)-5-amino-4-(N-succinocarboxamide)-imidazole <=> 1-(5'-Phosphoribosyl)-5-amino-4-imidazolecarboxamide. 1-(5'-Phosphoribosyl)-5-amino-4-(N-succinocarboxamide)-imidazole <=> Fumarate + 1-(5'-Phosphoribosyl)-5-amino-4-imidazolecarboxamide (R04559, EC 4.3.2.2). Catalysed by adenylosuccinate lyase: purB (NR302_07840).
Step 10: 1-(5'-Phosphoribosyl)-5-amino-4-imidazolecarboxamide => 1-(5'-Phosphoribosyl)-5-formamido-4-imidazolecarboxamide. 10-Formyltetrahydrofolate + 1-(5'-Phosphoribosyl)-5-amino-4-imidazolecarboxamide <=> Tetrahydrofolate + 1-(5'-Phosphoribosyl)-5-formamido-4-imidazolecarboxamide (R04560, EC 2.1.2.3). Catalysed by phosphoribosylaminoimidazolecarboxamide formyltransferase / IMP cyclohydrolase: purH (NR302_01210).
Step 11: 1-(5'-Phosphoribosyl)-5-formamido-4-imidazolecarboxamide <=> IMP. IMP + H2O <=> 1-(5'-Phosphoribosyl)-5-formamido-4-imidazolecarboxamide (R01127, EC 3.5.4.10). Catalysed by phosphoribosylaminoimidazolecarboxamide formyltransferase / IMP cyclohydrolase: purH.

Reaction sequence 2:
Step 1: ADP => dADP. dADP + Thioredoxin disulfide + H2O <=> Thioredoxin + ADP (R02017, EC 1.17.4.1). Catalysed by ribonucleoside-diphosphate reductase alpha chain: nrdA (NR302_12920), nrdE (NR302_14570); ribonucleoside-diphosphate reductase beta chain: nrdB (NR302_12925), nrdF (NR302_14575).
Step 2: dADP <=> dATP. ATP + dADP <=> ADP + dATP (R01137, EC 2.7.4.6). Catalysed by nucleoside-diphosphate kinase: ndk (NR302_14105).
Step 3: New starting compound: GDP => dGDP. dGDP + Thioredoxin disulfide + H2O <=> GDP + Thioredoxin (R02019, EC 1.17.4.1). Catalysed by ribonucleoside-diphosphate reductase alpha chain: nrdA, nrdE; ribonucleoside-diphosphate reductase beta chain: nrdB, nrdF.
Step 4: dGDP <=> dGTP. ATP + dGDP <=> ADP + dGTP (R01857, EC 2.7.4.6). Catalysed by nucleoside-diphosphate kinase: ndk.
Step 5: New starting compound: CDP => dCDP. dCDP + Thioredoxin disulfide + H2O <=> Thioredoxin + CDP (R02024, EC 1.17.4.1). Catalysed by ribonucleoside-diphosphate reductase alpha chain: nrdA, nrdE; ribonucleoside-diphosphate reductase beta chain: nrdB, nrdF.
Step 6: dCDP => dCTP. ATP + dCDP <=> ADP + dCTP (R02326, EC 2.7.4.6). Catalysed by nucleoside-diphosphate kinase: ndk.
Step 7: New starting compound: UDP => dUDP. dUDP + Thioredoxin disulfide + H2O <=> Thioredoxin + UDP (R02018, EC 1.17.4.1). Catalysed by ribonucleoside-diphosphate reductase alpha chain: nrdA, nrdE; ribonucleoside-diphosphate reductase beta chain: nrdB, nrdF.
Step 8: dUDP => dUTP. ATP + dUDP <=> ADP + dUTP (R02331, EC 2.7.4.6). Catalysed by nucleoside-diphosphate kinase: ndk.

Reaction sequence 3 (genes listed for only part of it):
Step 1: IMP => N6-(1,2-Dicarboxyethyl)-AMP. Reaction R01135.
Step 2: N6-(1,2-Dicarboxyethyl)-AMP => AMP. N6-(1,2-Dicarboxyethyl)-AMP <=> Fumarate + AMP (R01083, EC 4.3.2.2). Catalysed by adenylosuccinate lyase: purB.
Step 3: AMP <=> ADP. ATP + AMP <=> 2 ADP (R00127, EC 2.7.4.3). Catalysed by adenylate kinase: adk (NR302_05255).
Step 4: ADP <=> ATP. ATP + NDP <=> ADP + Nucleoside triphosphate (R00331, EC 2.7.4.6). Catalysed by nucleoside-diphosphate kinase: ndk.

Reaction sequence 4 (genes listed for only part of it):
Step 1: AMP => IMP. Reaction R00181.
Step 2: IMP => Inosine. IMP + H2O <=> Inosine + Orthophosphate (R01126, EC 3.1.3.5, 3.1.3.-). Catalysed by 5'/3'-nucleotidase: surE (NR302_14880); 5'-nucleotidase / UDP-sugar diphosphatase: ushA (NR302_05275); GMP/IMP 5'-nucleotidase: yrfG (NR302_18025).
Step 3: From the substrate of step 1: AMP => Adenosine. AMP + H2O <=> Adenosine + Orthophosphate (R00183, EC 3.1.3.5). Catalysed by 5'/3'-nucleotidase: surE; 5'-nucleotidase / UDP-sugar diphosphatase: ushA.
Step 4: Adenosine => Inosine. Adenosine + H2O <=> Inosine + Ammonia (R01560, EC 3.5.4.4). Catalysed by adenosine deaminase: add (NR302_08850).
Step 5: Inosine <=> Hypoxanthine. Inosine + Orthophosphate <=> Hypoxanthine + alpha-D-Ribose 1-phosphate (R01863, EC 2.4.2.1). Catalysed by purine-nucleoside phosphorylase: deoD (NR302_15990); purine/pyrimidine-nucleoside phosphorylase: ppnP (NR302_04770).
Step 6: Hypoxanthine => Xanthine. Hypoxanthine + NAD+ + H2O <=> Xanthine + NADH + H+ (R01768, EC 1.17.1.4). Catalysed by xanthine dehydrogenase YagT iron-sulfur-binding subunit: paoA (NR302_21735).
Step 7: Xanthine => Urate. Xanthine + NAD+ + H2O <=> Urate + NADH + H+ (R02103, EC 1.17.1.4). Catalysed by xanthine dehydrogenase YagT iron-sulfur-binding subunit: paoA.

Reaction sequence 5:
Step 1: GMP => Guanosine. GMP + H2O <=> Guanosine + Orthophosphate (R01227, EC 3.1.3.5, 3.1.3.-). Catalysed by 5'/3'-nucleotidase: surE; 5'-nucleotidase / UDP-sugar diphosphatase: ushA; GMP/IMP 5'-nucleotidase: yrfG.
Step 2: Guanosine <=> Guanine. Guanosine + Orthophosphate <=> Guanine + alpha-D-Ribose 1-phosphate (R02147, EC 2.4.2.1). Catalysed by purine-nucleoside phosphorylase: deoD; purine/pyrimidine-nucleoside phosphorylase: ppnP.
Step 3: Guanine => Xanthine. Guanine + H2O <=> Xanthine + Ammonia (R01676, EC 3.5.4.3). Catalysed by guanine deaminase: guaD (NR302_09700).
Step 4: Xanthine => Urate. Reaction R02103 (paoA), as in step 7 of reaction sequence 4.

Reaction sequence 6 (genes listed for only part of it):
Step 1: IMP => Xanthosine 5'-phosphate. IMP + NAD+ + H2O <=> Xanthosine 5'-phosphate + NADH + H+ (R01130, EC 1.1.1.205). Catalysed by IMP dehydrogenase: guaB (NR302_14030).
Step 2: Xanthosine 5'-phosphate => GMP. Reaction R01230 or R01231.
Step 3: GMP <=> GDP. ATP + GMP <=> ADP + GDP (R00332, EC 2.7.4.8). Catalysed by guanylate kinase: gmk (NR302_19290).
Step 4: GDP <=> GTP. ATP + GDP <=> ADP + GTP (R00330, EC 2.7.4.6). Catalysed by nucleoside-diphosphate kinase: ndk.

Further reactions:
Urate => 5-Hydroxyisourate. Urate + NADH + H+ + Oxygen <=> 5-Hydroxyisourate + NAD+ + H2O (R09514, EC 1.14.13.113). Catalysed by FAD-dependent urate hydroxylase: hpxO (NR302_09675).
5-Hydroxyisourate => 5-Hydroxy-2-oxo-4-ureido-2,5-dihydro-1H-imidazole-5-carboxylate. 5-Hydroxyisourate + H2O <=> 5-Hydroxy-2-oxo-4-ureido-2,5-dihydro-1H-imidazole-5-carboxylate (R06601, EC 3.5.2.17). Catalysed by 5-hydroxyisourate hydrolase: uraH (NR302_04350), uraH (NR302_20335).
(S)-Allantoin <=> Allantoate. (S)-Allantoin + H2O <=> Allantoate (R02425, EC 3.5.2.5). Catalysed by allantoinase: puuE (NR302_04285).
D-Ribose 5-phosphate => 5-Phospho-alpha-D-ribose 1-diphosphate. ATP + D-Ribose 5-phosphate <=> AMP + 5-Phospho-alpha-D-ribose 1-diphosphate (R01049, EC 2.7.6.1). Catalysed by ribose-phosphate pyrophosphokinase: prs (NR302_11190).
1-(5'-Phosphoribosyl)-5-amino-4-imidazolecarboxamide <=> 5-Amino-4-imidazolecarboxyamide. 1-(5'-Phosphoribosyl)-5-amino-4-imidazolecarboxamide + Diphosphate <=> 5-Amino-4-imidazolecarboxyamide + 5-Phospho-alpha-D-ribose 1-diphosphate (R04378, EC 2.4.2.7). Catalysed by adenine phosphoribosyltransferase: apt (NR302_05220).
AMP => Adenine. AMP + H2O <=> Adenine + D-Ribose 5-phosphate (R00182, EC 3.2.2.4). Catalysed by pyrimidine/purine-5'-nucleotide nucleosidase: ppnN (NR302_15060).
Hypoxanthine => IMP. IMP + Diphosphate <=> Hypoxanthine + 5-Phospho-alpha-D-ribose 1-diphosphate (R01132, EC 2.4.2.8). Catalysed by hypoxanthine phosphoribosyltransferase: hpt (NR302_03885).
Adenine <=> Deoxyadenosine. Deoxyadenosine + Orthophosphate <=> Adenine + 2-Deoxy-D-ribose 1-phosphate (R02557, EC 2.4.2.1). Catalysed by purine-nucleoside phosphorylase: deoD.
dAMP <=> dADP. ATP + dAMP <=> ADP + dADP (R01547, EC 2.7.4.3). Catalysed by adenylate kinase: adk.
dAMP <=> Deoxyadenosine. dAMP + H2O <=> Deoxyadenosine + Orthophosphate (R02088, EC 3.1.3.5, 3.1.3.89). Catalysed by 5'/3'-nucleotidase: surE; 5'-deoxynucleotidase: yfbR (NR302_13035); 5'-nucleotidase / UDP-sugar diphosphatase: ushA.
Deoxyadenosine => Deoxyinosine. Deoxyadenosine + H2O <=> Deoxyinosine + Ammonia (R02556, EC 3.5.4.4). Catalysed by adenosine deaminase: add.
Deoxyinosine <=> Hypoxanthine. Deoxyinosine + Orthophosphate <=> Hypoxanthine + 2-Deoxy-D-ribose 1-phosphate (R02748, EC 2.4.2.1). Catalysed by purine-nucleoside phosphorylase: deoD.
AMP <=> Adenine. AMP + Diphosphate <=> Adenine + 5-Phospho-alpha-D-ribose 1-diphosphate (R00190, EC 2.4.2.7). Catalysed by adenine phosphoribosyltransferase: apt.
Adenosine <=> Adenine. Adenosine + Orthophosphate <=> Adenine + alpha-D-Ribose 1-phosphate (R01561, EC 2.4.2.1). Catalysed by purine-nucleoside phosphorylase: deoD; purine/pyrimidine-nucleoside phosphorylase: ppnP.
Xanthine => Xanthosine 5'-phosphate. Xanthosine 5'-phosphate + Diphosphate <=> Xanthine + 5-Phospho-alpha-D-ribose 1-diphosphate (R02142, EC 2.4.2.22, 2.4.2.8). Catalysed by hypoxanthine phosphoribosyltransferase: hpt; xanthine phosphoribosyltransferase: gpt (NR302_04465).
Xanthosine 5'-phosphate => Xanthosine. Xanthosine 5'-phosphate + H2O <=> Xanthosine + Orthophosphate (R02719, EC 3.1.3.5). Catalysed by 5'/3'-nucleotidase: surE; 5'-nucleotidase / UDP-sugar diphosphatase: ushA.
Xanthosine <=> Xanthine. Xanthosine + Orthophosphate <=> Xanthine + alpha-D-Ribose 1-phosphate (R02297, EC 2.4.2.1). Catalysed by purine-nucleoside phosphorylase: deoD; purine/pyrimidine-nucleoside phosphorylase: ppnP.
(S)-Allantoin <=> (R)(-)-Allantoin (R03925, EC 5.1.99.3). Catalysed by allantoin racemase: hpxA (NR302_04280).
Allantoate => (S)-Ureidoglycine. Allantoate + H2O <=> (S)-Ureidoglycine + Ammonia + CO2 (R02423, EC 3.5.3.9). Catalysed by allantoate deiminase: hpxK (NR302_04340).
P1,P4-Bis(5'-adenosyl)tetraphosphate => ADP. P1,P4-Bis(5'-adenosyl)tetraphosphate + H2O <=> 2 ADP (R00125, EC 3.6.1.41). Catalysed by bis(5'-nucleosyl)-tetraphosphatase (symmetrical): apaH (NR302_03515).
ATP => AMP. ATP + H2O <=> AMP + Diphosphate (R00087, EC 3.6.1.9). Catalysed by nucleoside triphosphate diphosphatase: mazG (NR302_14980).
3',5'-Cyclic AMP => AMP. 3',5'-Cyclic AMP + H2O <=> AMP (R00191, EC 3.1.4.53). Catalysed by 3',5'-cyclic-AMP phosphodiesterase: NR302_13885.
ATP => dATP. ATP + Formate <=> dATP + CO2 + H2O (R11634, EC 1.1.98.6). Catalysed by ribonucleoside-triphosphate reductase (formate): nrdD (NR302_02690).
Guanine => GMP. GMP + Diphosphate <=> Guanine + 5-Phospho-alpha-D-ribose 1-diphosphate (R01229, EC 2.4.2.22, 2.4.2.8). Catalysed by hypoxanthine phosphoribosyltransferase: hpt; xanthine phosphoribosyltransferase: gpt.
dGMP <=> Deoxyguanosine. dGMP + H2O <=> Deoxyguanosine + Orthophosphate (R01968, EC 3.1.3.5, 3.1.3.89). Catalysed by 5'/3'-nucleotidase: surE; 5'-deoxynucleotidase: yfbR; 5'-nucleotidase / UDP-sugar diphosphatase: ushA.
dGMP <=> dGDP. ATP + dGMP <=> ADP + dGDP (R02090, EC 2.7.4.8). Catalysed by guanylate kinase: gmk.
N6-Succino-2-amino-2'-deoxyadenylate => dZMP. N6-Succino-2-amino-2'-deoxyadenylate <=> dZMP + Fumarate (R12851, EC 4.3.2.2). Catalysed by adenylosuccinate lyase: purB.
dZMP => dZDP. dZMP + ATP <=> dZDP + ADP (R12852, EC 2.7.4.8). Catalysed by guanylate kinase: gmk.
dZDP => dZTP. dZDP + ATP <=> dZTP + ADP (R12853, EC 2.7.4.6). Catalysed by nucleoside-diphosphate kinase: ndk.
Deoxyguanosine <=> Guanine. Deoxyguanosine + Orthophosphate <=> Guanine + 2-Deoxy-D-ribose 1-phosphate (R01969, EC 2.4.2.1). Catalysed by purine-nucleoside phosphorylase: deoD.
dGTP => Deoxyguanosine. dGTP + H2O <=> Deoxyguanosine + Triphosphate (R01856, EC 3.1.5.1). Catalysed by dGTPase: dgt (NR302_04000), dgt (NR302_22415).
GTP => GMP. GTP + H2O <=> GMP + Diphosphate (R00426, EC 3.6.1.9). Catalysed by nucleoside triphosphate diphosphatase: mazG.
GTP => Guanosine 3'-diphosphate 5'-triphosphate. ATP + GTP <=> AMP + Guanosine 3'-diphosphate 5'-triphosphate (R00429, EC 2.7.6.5). Catalysed by GTP pyrophosphokinase: relA (NR302_14985); GTP diphosphokinase / guanosine-3',5'-bis(diphosphate) 3'-diphosphatase: spoT (NR302_19300).
Guanosine 3'-diphosphate 5'-triphosphate <=> Guanosine 3',5'-bis(diphosphate). Guanosine 3'-diphosphate 5'-triphosphate + H2O <=> Guanosine 3',5'-bis(diphosphate) + Orthophosphate (R03409, EC 3.6.1.11, 3.6.1.40). Catalysed by exopolyphosphatase / guanosine-5'-triphosphate,3'-diphosphate pyrophosphatase: ppx (NR302_00725), ppx (NR302_13980).
Guanosine 3',5'-bis(diphosphate) <=> GDP. Guanosine 3',5'-bis(diphosphate) + H2O <=> GDP + Diphosphate (R00336, EC 3.1.7.2). Catalysed by GTP diphosphokinase / guanosine-3',5'-bis(diphosphate) 3'-diphosphatase: spoT.
GTP => dGTP. GTP + Formate <=> dGTP + CO2 + H2O (R11633, EC 1.1.98.6). Catalysed by ribonucleoside-triphosphate reductase (formate): nrdD.
ITP => IDP. ITP + H2O <=> IDP + Orthophosphate (R00719, EC 3.6.1.73). Catalysed by inosine/xanthosine triphosphatase: yjjX (NR302_03365).
IDP <=> ITP. ATP + IDP <=> ADP + ITP (R00722, EC 2.7.4.6). Catalysed by nucleoside-diphosphate kinase: ndk.
ITP => IMP. ITP + H2O <=> IMP + Diphosphate (R00720, EC 3.6.1.66, 3.6.1.8). Catalysed by nucleoside triphosphate diphosphatase: mazG.
ADP-ribose => D-Ribose 5-phosphate. ADP-ribose + H2O <=> AMP + D-Ribose 5-phosphate (R01054, EC 3.6.1.13, 3.6.1.-). Catalysed by ADP-ribose diphosphatase: nudF (NR302_16300); ADP compounds hydrolase: nudE (NR302_18015).
alpha-D-Ribose 1-phosphate <=> D-Ribose 5-phosphate (R01057, EC 5.4.2.2, 5.4.2.7). Catalysed by phosphoglucomutase: pgm (NR302_05800); phosphopentomutase: deoB (NR302_15995).
dIDP <=> dITP. ATP + dIDP <=> ADP + dITP (R03530, EC 2.7.4.6). Catalysed by nucleoside-diphosphate kinase: ndk.
3'-AMP => Adenosine. 3'-AMP + H2O <=> Adenosine + Orthophosphate (R01562, EC 3.1.3.6). Catalysed by 5'/3'-nucleotidase: surE.
Guanosine 3'-phosphate => Guanosine. Guanosine 3'-phosphate + H2O <=> Guanosine + Orthophosphate (R02148, EC 3.1.3.6). Catalysed by 5'/3'-nucleotidase: surE.
Sulfate => Adenylyl sulfate. ATP + Sulfate <=> Diphosphate + Adenylyl sulfate (R00529, EC 2.7.7.4). Catalysed by sulfate adenylyltransferase subunit 1: cysN (NR302_14915); sulfate adenylyltransferase subunit 2: cysD (NR302_14920).
Adenylyl sulfate => 3'-Phosphoadenylyl sulfate. ATP + Adenylyl sulfate <=> ADP + 3'-Phosphoadenylyl sulfate (R00509, EC 2.7.1.25). Catalysed by adenylylsulfate kinase: cysC (NR302_14910).

This pathway is Purine metabolism - Pantoea sp. SOD02.
KEGG pathway panz00230
Class: Metabolism > Nucleotide metabolism

Modules complete in this genome:
De novo purine biosynthesis, PRPP + glutamine => IMP (M00048)
Adenine ribonucleotide biosynthesis, IMP => ADP,ATP (M00049)
Deoxyribonucleotide biosynthesis, ADP/GDP/CDP/UDP => dATP/dGTP/dCTP/dUTP (M00053)
PRPP biosynthesis, ribose-5P => PRPP (M00005)
